Nucleotide metabolism - Cryptococcus gattii
KEGG pathway cgi01232
Organism: Cryptococcus gattii (Eukaryotes > Fungi > Basidiomycetes > Tremellomycetes)
The steps and any description are KEGG's general ones. This genome's genes are matched to them by orthology.
Class: Pathway map

[Deoxyribonucleotide biosynthesis, ADP/GDP/CDP/UDP => dATP/dGTP/dCTP/dUTP (module M00053, complete in this genome)]
(1) ADP => dADP. dADP + Thioredoxin disulfide + H2O <=> Thioredoxin + ADP (R02017, EC 1.17.4.1). Catalysed by ribonucleoside-diphosphate reductase subunit M1: CGB_E4330W; ribonucleoside-diphosphate reductase subunit M2: CGB_K1260W, CGB_K2480W.
(2) dADP <=> dATP. ATP + dADP <=> ADP + dATP (R01137, EC 2.7.4.6). Catalysed by nucleoside-diphosphate kinase: CGB_D9620W, CGB_E3390C.
(3) New starting compound: GDP => dGDP. dGDP + Thioredoxin disulfide + H2O <=> GDP + Thioredoxin (R02019, EC 1.17.4.1). Catalysed by ribonucleoside-diphosphate reductase subunit M1: CGB_E4330W; ribonucleoside-diphosphate reductase subunit M2: CGB_K1260W, CGB_K2480W.
(4) dGDP <=> dGTP. ATP + dGDP <=> ADP + dGTP (R01857, EC 2.7.4.6). Catalysed by nucleoside-diphosphate kinase: CGB_D9620W, CGB_E3390C.
(5) New starting compound: CDP => dCDP. dCDP + Thioredoxin disulfide + H2O <=> Thioredoxin + CDP (R02024, EC 1.17.4.1). Catalysed by ribonucleoside-diphosphate reductase subunit M1: CGB_E4330W; ribonucleoside-diphosphate reductase subunit M2: CGB_K1260W, CGB_K2480W.
(6) dCDP <=> dCTP. ATP + dCDP <=> ADP + dCTP (R02326, EC 2.7.4.6). Catalysed by nucleoside-diphosphate kinase: CGB_D9620W, CGB_E3390C.
(7) New starting compound: UDP <=> dUDP. dUDP + Thioredoxin disulfide + H2O <=> Thioredoxin + UDP (R02018, EC 1.17.4.1). Catalysed by ribonucleoside-diphosphate reductase subunit M1: CGB_E4330W; ribonucleoside-diphosphate reductase subunit M2: CGB_K1260W, CGB_K2480W.
(8) dUDP <=> dUTP. ATP + dUDP <=> ADP + dUTP (R02331, EC 2.7.4.6). Catalysed by nucleoside-diphosphate kinase: CGB_D9620W, CGB_E3390C.

[Pyrimidine deoxyribonucleotide biosynthesis, UDP => dTTP (module M00938, complete in this genome)]
(1) UDP <=> dUDP. Reaction R02018 (CGB_E4330W, CGB_K1260W, CGB_K2480W), as in step 7 of module M00053.
(2) dUDP <=> dUTP. Reaction R02331 (CGB_D9620W, CGB_E3390C), as in step 8 of module M00053.
(3) dUTP => dUMP. dUTP + H2O <=> dUMP + Diphosphate (R02100, EC 3.6.1.23). Catalysed by dUTP diphosphatase: dUTPase (CGB_I4405C), CGB_M2010W.
(4) dUMP => dTMP. dUMP + 5,10-Methylenetetrahydrofolate <=> Dihydrofolate + dTMP (R02101, EC 2.1.1.45). Catalysed by thymidylate synthase: CGB_D8320C.
(5) dTMP => dTDP. ATP + dTMP <=> ADP + dTDP (R02094, EC 2.7.4.9). Catalysed by dTMP kinase: CGB_C6740C.
(6) dTDP <=> dTTP. ATP + dTDP <=> ADP + dTTP (R02093, EC 2.7.4.6). Catalysed by nucleoside-diphosphate kinase: CGB_D9620W, CGB_E3390C.

[Adenine ribonucleotide biosynthesis, IMP => ADP,ATP (module M00049, complete in this genome)]
(1) IMP => N6-(1,2-Dicarboxyethyl)-AMP. GTP + IMP + L-Aspartate <=> GDP + Orthophosphate + N6-(1,2-Dicarboxyethyl)-AMP (R01135, EC 6.3.4.4). Catalysed by adenylosuccinate synthase: CGB_C7060C.
(2) N6-(1,2-Dicarboxyethyl)-AMP => AMP. N6-(1,2-Dicarboxyethyl)-AMP <=> Fumarate + AMP (R01083, EC 4.3.2.2). Catalysed by adenylosuccinate lyase: CGB_G2320W.
(3) AMP <=> ADP. ATP + AMP <=> 2 ADP (R00127, EC 2.7.4.3). Catalysed by adenylate kinase: CGB_K0180W; adenylate kinase: CGB_L3060C. Alternatively: Nucleoside triphosphate + AMP <=> NDP + ADP (R00333, EC 2.7.4.10). Catalysed by nucleoside-triphosphate--adenylate kinase: CGB_J2390W.
(4) ADP <=> ATP. ATP + NDP <=> ADP + Nucleoside triphosphate (R00331, EC 2.7.4.6). Catalysed by nucleoside-diphosphate kinase: CGB_D9620W, CGB_E3390C.

[Guanine ribonucleotide biosynthesis, IMP => GDP,GTP (module M00050, complete in this genome)]
(1) IMP => Xanthosine 5'-phosphate. IMP + NAD+ + H2O <=> Xanthosine 5'-phosphate + NADH + H+ (R01130, EC 1.1.1.205). Catalysed by IMP dehydrogenase: CGB_A4350C.
(2) Xanthosine 5'-phosphate => GMP. ATP + Xanthosine 5'-phosphate + Ammonia <=> AMP + Diphosphate + GMP (R01230, EC 6.3.5.2). Catalysed by GMP synthase (glutamine-hydrolysing): CGB_K1630C. Alternatively: ATP + Xanthosine 5'-phosphate + L-Glutamine + H2O <=> AMP + Diphosphate + GMP + L-Glutamate (R01231, EC 6.3.5.2). Catalysed by GMP synthase (glutamine-hydrolysing): CGB_K1630C.
(3) GMP <=> GDP. ATP + GMP <=> ADP + GDP (R00332, EC 2.7.4.8). Catalysed by guanylate kinase: CGB_D7820C.
(4) GDP <=> GTP. ATP + GDP <=> ADP + GTP (R00330, EC 2.7.4.6). Catalysed by nucleoside-diphosphate kinase: CGB_D9620W, CGB_E3390C.

[Pyrimidine ribonucleotide biosynthesis, UMP => UDP/UTP,CDP/CTP (module M00052, complete in this genome)]
(1) UMP <=> UDP. ATP + UMP <=> ADP + UDP (R00158, EC 2.7.4.14). Catalysed by UMP-CMP kinase: CGB_F6195W.
(2) UDP <=> UTP. ATP + UDP <=> ADP + UTP (R00156, EC 2.7.4.6). Catalysed by nucleoside-diphosphate kinase: CGB_D9620W, CGB_E3390C.
(3) UTP => CTP. ATP + UTP + Ammonia <=> ADP + Orthophosphate + CTP (R00571, EC 6.3.4.2). Catalysed by CTP synthase: CGB_C9500W. Alternatively: ATP + UTP + L-Glutamine + H2O <=> ADP + Orthophosphate + CTP + L-Glutamate (R00573, EC 6.3.4.2). Catalysed by CTP synthase: CGB_C9500W.
(4) CTP <=> CDP. ATP + CDP <=> ADP + CTP (R00570, EC 2.7.4.6). Catalysed by nucleoside-diphosphate kinase: CGB_D9620W, CGB_E3390C.

[Guanine ribonucleotide degradation, GMP => Urate (module M00959, partly present)]
(1) GMP => Guanosine. GMP + H2O <=> Guanosine + Orthophosphate (R01227, EC 3.1.3.5). Catalysed by 5'-nucleotidase: CGB_F1220C.
(2) Guanosine <=> Guanine. Reaction R02147. No gene is listed for this step.
(3) Guanine => Xanthine. Guanine + H2O <=> Xanthine + Ammonia (R01676, EC 3.5.4.3). Catalysed by guanine deaminase: CGB_N1390C.
(4) Xanthine => Urate. Reaction R02103 or R02107. No gene is listed for this step.

[Further reactions]
  AMP => IMP. AMP + H2O <=> IMP + Ammonia (R00181, EC 3.5.4.6). Catalysed by AMP deaminase: CGB_C5430W.
  IMP => Inosine. IMP + H2O <=> Inosine + Orthophosphate (R01126, EC 3.1.3.5). Catalysed by 5'-nucleotidase: CGB_F1220C.
  AMP => Adenosine. AMP + H2O <=> Adenosine + Orthophosphate (R00183, EC 3.1.3.5). Catalysed by 5'-nucleotidase: CGB_F1220C.
  ADP => AMP. ADP + H2O <=> AMP + Orthophosphate (R00122, EC 3.6.1.5). Catalysed by Golgi apyrase: CGB_F6320W.
  Adenine <=> AMP. AMP + Diphosphate <=> Adenine + 5-Phospho-alpha-D-ribose 1-diphosphate (R00190, EC 2.4.2.7). Catalysed by adenine phosphoribosyltransferase: CGB_I2050W.
  GDP => GMP. GDP + H2O <=> GMP + Orthophosphate (R00328, EC 3.6.1.5). Catalysed by Golgi apyrase: CGB_F6320W.
  dGMP => Deoxyguanosine. dGMP + H2O <=> Deoxyguanosine + Orthophosphate (R01968, EC 3.1.3.5, 3.1.3.89). Catalysed by 5'-nucleotidase: CGB_F1220C; 5'-deoxynucleotidase: CGB_D7680C.
  dGMP <=> dGDP. ATP + dGMP <=> ADP + dGDP (R02090, EC 2.7.4.8). Catalysed by guanylate kinase: CGB_D7820C.
  CDP => CMP. CDP + H2O <=> CMP + Orthophosphate (R00514, EC 3.6.1.5). Catalysed by Golgi apyrase: CGB_F6320W.
  Cytosine => Uracil. Cytosine + H2O <=> Uracil + Ammonia (R00974, EC 3.5.4.1). Catalysed by cytosine/creatinine deaminase: CGB_A6420C.
  Uracil => UMP. UMP + Diphosphate <=> Uracil + 5-Phospho-alpha-D-ribose 1-diphosphate (R00966, EC 2.4.2.9). Catalysed by uracil phosphoribosyltransferase: CGB_E2580W, CGB_E2660C.
  UMP => Uridine. UMP + H2O <=> Uridine + Orthophosphate (R00963, EC 3.1.3.5). Catalysed by 5'-nucleotidase: CGB_F1220C.
  Uridine => UMP. ATP + Uridine <=> ADP + UMP (R00964, EC 2.7.1.48). Catalysed by uridine kinase: CGB_G3620C.
  Uridine => UMP. GTP + Uridine <=> GDP + UMP (R00968, EC 2.7.1.48). Catalysed by uridine kinase: CGB_G3620C.
  CMP => Cytidine. CMP + H2O <=> Cytidine + Orthophosphate (R00511, EC 3.1.3.5). Catalysed by 5'-nucleotidase: CGB_F1220C.
  Cytidine => CMP. ATP + Cytidine <=> ADP + CMP (R00513, EC 2.7.1.48). Catalysed by uridine kinase: CGB_G3620C.
  CMP <=> CDP. ATP + CMP <=> ADP + CDP (R00512, EC 2.7.4.14). Catalysed by UMP-CMP kinase: CGB_F6195W.
  Cytidine => CMP. GTP + Cytidine <=> GDP + CMP (R00517, EC 2.7.1.48). Catalysed by uridine kinase: CGB_G3620C.
  Cytidine => Uridine. Cytidine + H2O <=> Uridine + Ammonia (R01878, EC 3.5.4.5). Catalysed by cytidine deaminase: CGB_C7270W.
  dCMP => dUMP. dCMP + H2O <=> dUMP + Ammonia (R01663, EC 3.5.4.12). Catalysed by dCMP deaminase: CGB_B8010W.
  dUMP => dUDP. ATP + dUMP <=> ADP + dUDP (R02098, EC 2.7.4.9). Catalysed by dTMP kinase: CGB_C6740C.
  dUMP => Deoxyuridine. dUMP + H2O <=> Deoxyuridine + Orthophosphate (R02102, EC 3.1.3.5, 3.1.3.89). Catalysed by 5'-nucleotidase: CGB_F1220C; 5'-deoxynucleotidase: CGB_D7680C.
  dCMP => Deoxycytidine. dCMP + H2O <=> Deoxycytidine + Orthophosphate (R01664, EC 3.1.3.5, 3.1.3.89). Catalysed by 5'-nucleotidase: CGB_F1220C; 5'-deoxynucleotidase: CGB_D7680C.
  dCMP <=> dCDP. ATP + dCMP <=> ADP + dCDP (R01665, EC 2.7.4.14). Catalysed by UMP-CMP kinase: CGB_F6195W.
  Deoxycytidine => Deoxyuridine. Deoxycytidine + H2O <=> Deoxyuridine + Ammonia (R02485, EC 3.5.4.5). Catalysed by cytidine deaminase: CGB_C7270W.
  dTMP => Thymidine. dTMP + H2O <=> Thymidine + Orthophosphate (R01569, EC 3.1.3.5, 3.1.3.89). Catalysed by 5'-nucleotidase: CGB_F1220C; 5'-deoxynucleotidase: CGB_D7680C.
  dTDP => dTMP. dTDP + H2O <=> dTMP + Orthophosphate (R02092, EC 3.6.1.5). Catalysed by Golgi apyrase: CGB_F6320W.
  dTTP => dTDP. dTTP + H2O <=> dTDP + Orthophosphate (R02095, EC 3.6.1.5). Catalysed by Golgi apyrase: CGB_F6320W.
  Adenosine <=> AMP. ATP + Adenosine <=> ADP + AMP (R00185, EC 2.7.1.20). Catalysed by adenosine kinase: CGB_N3220C.
  Xanthosine 5'-phosphate => Xanthosine. Xanthosine 5'-phosphate + H2O <=> Xanthosine + Orthophosphate (R02719, EC 3.1.3.5). Catalysed by 5'-nucleotidase: CGB_F1220C.
  ATP => ADP. ATP + H2O <=> ADP + Orthophosphate (R00086, EC 3.6.1.5). Catalysed by Golgi apyrase: CGB_F6320W.
  GTP => GDP. GTP + H2O <=> GDP + Orthophosphate (R00335, EC 3.6.1.5). Catalysed by Golgi apyrase: CGB_F6320W.
  UTP => UDP. UTP + H2O <=> UDP + Orthophosphate (R00159, EC 3.6.1.5). Catalysed by Golgi apyrase: CGB_F6320W.
  CTP => CDP. CTP + H2O <=> CDP + Orthophosphate (R00569, EC 3.6.1.5). Catalysed by Golgi apyrase: CGB_F6320W.
  XTP => Xanthosine 5'-phosphate. XTP + H2O <=> Xanthosine 5'-phosphate + Diphosphate (R02720, EC 3.6.1.66). Catalysed by XTP/dITP diphosphohydrolase: CGB_B3480C.
  dIDP <=> dITP. ATP + dIDP <=> ADP + dITP (R03530, EC 2.7.4.6). Catalysed by nucleoside-diphosphate kinase: CGB_D9620W, CGB_E3390C.
  dITP => 2'-Deoxyinosine 5'-phosphate. dITP + H2O <=> 2'-Deoxyinosine 5'-phosphate + Diphosphate (R03531, EC 3.6.1.66). Catalysed by XTP/dITP diphosphohydrolase: CGB_B3480C.
  2'-Deoxyinosine 5'-phosphate => Deoxyinosine. 2'-Deoxyinosine 5'-phosphate + H2O <=> Deoxyinosine + Orthophosphate (R12958, EC 3.1.3.5, 3.1.3.89). Catalysed by 5'-nucleotidase: CGB_F1220C; 5'-deoxynucleotidase: CGB_D7680C.
  ITP => IDP. ITP + H2O <=> IDP + Orthophosphate (R00719, EC 3.6.1.5). Catalysed by Golgi apyrase: CGB_F6320W.
  IDP <=> ITP. ATP + IDP <=> ADP + ITP (R00722, EC 2.7.4.6). Catalysed by nucleoside-diphosphate kinase: CGB_D9620W, CGB_E3390C.
  IDP => IMP. IDP + H2O <=> IMP + Orthophosphate (R00961, EC 3.6.1.5). Catalysed by Golgi apyrase: CGB_F6320W.
  dAMP <=> dADP. ATP + dAMP <=> ADP + dADP (R01547, EC 2.7.4.3). Catalysed by adenylate kinase: CGB_K0180W; adenylate kinase: CGB_L3060C.
  dAMP => Deoxyadenosine. dAMP + H2O <=> Deoxyadenosine + Orthophosphate (R02088, EC 3.1.3.5, 3.1.3.89). Catalysed by 5'-nucleotidase: CGB_F1220C; 5'-deoxynucleotidase: CGB_D7680C.

[Modules complete in this genome]
  Adenine ribonucleotide biosynthesis, IMP => ADP,ATP (M00049)
  Guanine ribonucleotide biosynthesis, IMP => GDP,GTP (M00050)
  Pyrimidine ribonucleotide biosynthesis, UMP => UDP/UTP,CDP/CTP (M00052)
  Deoxyribonucleotide biosynthesis, ADP/GDP/CDP/UDP => dATP/dGTP/dCTP/dUTP (M00053)
  Pyrimidine deoxyribonucleotide biosynthesis, UDP => dTTP (M00938)
